Nucleotide interconversion in Streptococcus agalactiae MRI Z1 038
Subsystem of AGORA2 Streptococcus agalactiae MRI Z1 038, a genome-scale metabolic model of Streptococcus agalactiae MRI Z1 038, version 2.01. It holds 63 reactions and 50 genes.

- 2,3-cyclic UMP(1-) + Water → 3-UMP(2-) + proton in the cytosol. 2,3-Cyclic UMP 3-nucleotidohydrolase (EC 3.1.4.16), encoded by SAG0145_RS213135 or WP_000033928.1.
- 2,3-Cyclic CMP + Water → 3-cmp + proton in the cytosol. 2,3-Cyclic CMP 3-nucleotidohydrolase (EC 3.1.4.16), encoded by WP_000033928.1 or SAG0145_RS213135.
- 2,3-Cyclic AMP + Water → 3-AMP(2-) + proton in the cytosol. 2,3-Cyclic AMP 3-nucleotidohydrolase (EC 3.1.4.16), encoded by SAG0145_RS213135 or WP_000033928.1.
- 2,3-Cyclic GMP + Water → 3-GMP + proton in the cytosol. 2,3-Cyclic GMP 3-nucleotidohydrolase (EC 3.1.4.16), encoded by WP_000033928.1 or SAG0145_RS213135.
- AMP + ATP ⇌ 2 ADP in the cytosol. Adenylate Kinase (EC 2.7.4.3), encoded by WP_001050421.1 or SAG0145_RS214375.
- ATP → 3,5-cyclic AMP(1-) + Diphosphate in the cytosol. Adenylate Cyclase (EC 4.6.1.1), encoded by (SAG0145_RS212735 or WP_000149079.1) or (SAG0145_RS212735 or WP_000149079.1).
- ADPribose + Water → AMP + 2 proton + alpha-D-Ribose 5-phosphate in the cytosol. ADPribose Diphosphatase (EC 3.6.1.13), encoded by QOR44_RS07540 or SAG0145_RS213955.
- Water + adenosine 3,5-bismonophosphate(4-) → AMP + hydrogenphosphate in the cytosol. 3, 5-Bisphosphate Nucleotidase (EC 3.1.3.7, 3.1.3.97), no gene assigned.
- ATP + Cytidine → ADP + CMP + proton in the cytosol. ATPcytidine 5-Phosphotransferase (EC 2.7.1.213, 2.7.1.48), encoded by SAG0145_RS214575 or udk.
- Cytidine + GTP → CMP + GDP + proton in the cytosol. cytidine kinase (GTP) (EC 2.7.1.213, 2.7.1.48), encoded by SAG0145_RS214575 or udk.
- ATP + CMP ⇌ ADP + CDP in the cytosol. Cytidylate Kinase (CMP) (EC 2.7.4.14, 2.7.4.25), encoded by cmk or SAG0145_RS220935.
- ATP + CDP ⇌ ADP + CTP in the cytosol. Nucleoside-Diphosphate Kinase (ATP:CDP) (EC 2.7.4.6), encoded by SAG0145_RS214925 or WP_000438314.1.
- CTP + Reduced thioredoxin → dCTP + Water + Oxidized thioredoxin in the cytosol. ribonucleoside-triphosphate reductase (CTP) (EC 1.17.4.2), encoded by SAG0145_RS219140.
- ATP + dCDP ⇌ ADP + dCTP in the cytosol. Nucleoside-Diphosphate Kinase (ATP:dCDP) (EC 2.7.4.6), encoded by SAG0145_RS214925 or WP_000438314.1.
- CDP + Reduced thioredoxin → dCDP + Water + Oxidized thioredoxin in the cytosol. Ribonucleoside-Diphosphate Reductase (CDP) (EC 1.17.4.1), encoded by (SAG0145_RS213525 or SAG0145_RS214535) and (SAG0145_RS214540 or SAG0145_RS213515) and (SAG0145_RS213140 or SAG0145_RS213520).
- ATP + dCMP ⇌ ADP + dCDP in the cytosol. Cytidylate Kinase (dCMP) (EC 2.7.4.13, 2.7.4.14, 2.7.4.25), encoded by SAG0145_RS220935 or cmk.
- ATP + Deoxyuridine → ADP + dUMP + proton in the cytosol. Deoxyuridine Kinase (ATP:Deoxyuridine) (EC 2.7.1.145, 2.7.1.21), encoded by QOR44_RS05390 or SAG0145_RS218475.
- dUMP + 5,10-Methylenetetrahydrofolate → 7,8-Dihydrofolate + dTMP in the cytosol. Thymidylate Synthase (EC 2.1.1.45), encoded by WP_000158597.1 or SAG0145_RS220575.
- ATP + dTMP → ADP + dTDP in the cytosol. DTMP Kinase (EC 2.7.4.12, 2.7.4.13, 2.7.4.9), encoded by WP_000715592.1 or SAG0145_RS213800.
- ATP + dTDP ⇌ ADP + dTTP in the cytosol. Nucleoside-Diphosphate Kinase (ATP:dTDP) (EC 2.7.4.6), encoded by SAG0145_RS214925 or WP_000438314.1.
- ATP + dUMP ⇌ ADP + dUDP in the cytosol. ATP:dUMP Phosphotransferase (EC 3.2.1.18), encoded by SAG0145_RS216515 or gmk.
- ATP + dUDP ⇌ ADP + dUTP in the cytosol. Nucleoside-Diphosphate Kinase (ATP:dUDP) (EC 2.7.4.6), encoded by SAG0145_RS214925 or WP_000438314.1.
- Deoxyuridine + hydrogenphosphate ⇌ 2-Deoxy-D-ribose 1-phosphate + uracil in the cytosol. Deoxyuridine Phosphorylase (EC 2.4.2.1, 2.4.2.2, 2.4.2.3, 2.4.2.4), encoded by (SAG0145_RS216265 or SAG0145_RS216255) or (WP_000173383.1 or deoD).
- ATP + GDP ⇌ ADP + GTP in the cytosol. Nucleoside-Diphosphate Kinase (ATP:GDP) (EC 2.7.4.6), encoded by SAG0145_RS214925 or WP_000438314.1.
- ATP + dIDP ⇌ ADP + dITP(4-) in the cytosol. Nucleoside-Diphosphate Kinase (ATP:DIDP) (EC 2.7.4.6), encoded by WP_000438314.1.
- ATP + UDP ⇌ ADP + UTP in the cytosol. Nucleoside-Diphosphate Kinase (ATP:UDP) (EC 2.7.4.6), encoded by SAG0145_RS214925 or WP_000438314.1.
- ATP + Ammonium + UTP → ADP + CTP + 2 proton + hydrogenphosphate in the cytosol. CTP Synthase (NH3) (EC 6.3.4.2), encoded by SAG0145_RS218195 or (SAG0145_RS218305 or WP_021075626.1).
- Cytidine + UTP → CMP + proton + UDP in the cytosol. UTPcytidine 5-phosphotransferase (EC 2.7.1.48), encoded by SAG0145_RS214575 or udk.
- Reduced thioredoxin + UTP → dUTP + Water + Oxidized thioredoxin in the cytosol. ribonucleoside-triphosphate reductase (UTP) (EC 1.17.4.2), encoded by SAG0145_RS219140.
- ATP + Nucleoside phosphate ⇌ ADP + Nucleoside diphosphate in the cytosol. ATP:nucleoside-phosphate phosphotransferase, encoded by SAG0145_RS216515 or gmk.
- AMP + Water → Adenosine + hydrogenphosphate in the cytosol. 5-Nucleotidase (AMP) (EC 3.1.3.5), encoded by SAG0145_RS220665.
- Adenosine + ATP → ADP + AMP + proton in the cytosol. Adenosine Kinase (EC 2.7.1.20, 2.7.1.74), encoded by SAG0145_RS215670 or coaE.
- Adenosine + hydrogenphosphate ⇌ Adenine + alpha-D-Ribose 1-phosphate in the cytosol. Purine-Nucleoside Phosphorylase (Adenosine) (EC 2.4.2.1), encoded by (SAG0145_RS216265 or SAG0145_RS216255) or (WP_000173383.1 or deoD).
- hydrogenphosphate + xanthosine ⇌ alpha-D-Ribose 1-phosphate + Xanthine in the cytosol. Purine-Nucleoside Phosphorylase (Xanthosine) (EC 2.4.2.-, 2.4.2.1), encoded by (SAG0145_RS216265 or SAG0145_RS216255) or (WP_000173383.1 or deoD).
- ADP + Reduced thioredoxin → dADP + Water + Oxidized thioredoxin in the cytosol. Ribonucleoside-Diphosphate Reductase (ADP) (EC 1.17.4.1), encoded by (SAG0145_RS213520 or SAG0145_RS213140) and (SAG0145_RS213515 or SAG0145_RS214540) and (SAG0145_RS213525 or SAG0145_RS214535).
- dATP + GMP ⇌ dADP + GDP in the cytosol. guanylate kinase (GMPdATP) (EC 2.7.4.8), encoded by SAG0145_RS216515 or gmk.
- ATP + dADP ⇌ ADP + dATP in the cytosol. Nucleoside-Diphosphate Kinase (ATP:dADP) (EC 2.7.4.6), encoded by SAG0145_RS214925 or WP_000438314.1.
- ATP + dAMP(2-) ⇌ ADP + dADP in the cytosol. ATP:AMP Phosphotransferase Ec:2.7.4.11, encoded by SAG0145_RS214375 or WP_001050421.1.
- GDP + Reduced thioredoxin → dGDP + Water + Oxidized thioredoxin in the cytosol. Ribonucleoside-Diphosphate Reductase (GDP) (EC 1.17.4.1), encoded by (SAG0145_RS213525 or SAG0145_RS214535) and (SAG0145_RS213520 or SAG0145_RS213140) and (SAG0145_RS213515 or SAG0145_RS214540).
- ATP + dGMP ⇌ ADP + dGDP in the cytosol. Deoxyguanylate Kinase (dGMP:ATP) (EC 2.7.4.12, 2.7.4.13, 2.7.4.8), encoded by (SAG0145_RS216515 or gmk) or (gmk or SAG0145_RS216515).
- ATP + dGDP ⇌ ADP + dGTP in the cytosol. Nucleoside-Diphosphate Kinase (ATP:dGDP) (EC 2.7.4.6), encoded by SAG0145_RS214925 or WP_000438314.1.
- dGTP + Water → Deoxyguanosine + triphosphate(5-) in the cytosol. Nucleoside triphosphate tripolyhydrolase (EC 3.1.5.1), encoded by SAG0145_RS217785.
- ATP + Deoxyguanosine → ADP + dGMP + proton in the cytosol. ATP:Deoxyguanosine 5-Phosphotransferase (EC 2.7.1.113), encoded by ((SAG0145_RS220215 or WP_000909523.1) and SAG0145_RS220215) or SAG0145_RS220215.
- dGMP + Water → Deoxyguanosine + hydrogenphosphate in the cytosol. 5-Nucleotidase (dGMP) (EC 3.1.3.5, 3.1.3.89), encoded by SAG0145_RS220665.
- AMP + triphosphate(5-) ⇌ ADP + Diphosphate in the cytosol. adenylate kinase (Inorganic triphosphate) (EC 2.7.4.3), encoded by WP_001050421.1 or SAG0145_RS214375.
- Reduced thioredoxin + UDP → dUDP + Water + Oxidized thioredoxin in the cytosol. Ribonucleoside-Diphosphate Reductase (UDP) (EC 1.17.4.1), encoded by (SAG0145_RS213140 or SAG0145_RS213520) and (SAG0145_RS214540 or SAG0145_RS213515) and (SAG0145_RS213525 or SAG0145_RS214535).
- ATP + Reduced thioredoxin → dATP + Water + Oxidized thioredoxin in the cytosol. ribonucleoside-triphosphate reductase (ATP) (EC 1.17.4.2), encoded by SAG0145_RS219140.
- GTP + Reduced thioredoxin → dGTP + Water + Oxidized thioredoxin in the cytosol. ribonucleoside-triphosphate reductase (GTP) (EC 1.17.4.2), encoded by SAG0145_RS219140.
- ATP + proton + sulfate → 5-adenylyl sulfate(2-) + Diphosphate in the cytosol. Sulfate Adenylyltransferase (EC 2.7.7.4), encoded by neuA.
- ATP + Thymidine → ADP + dTMP + proton in the cytosol. Thymidine Kinase (ATP:Thymidine) (EC 2.7.1.145, 2.7.1.21), encoded by QOR44_RS05390 or SAG0145_RS218475.
- ATP + UMP ⇌ ADP + UDP in the cytosol. UMP Kinase (EC 2.7.4.14, 2.7.4.22, 2.7.4.4), encoded by (SAG0145_RS214375 or WP_001050421.1) or (SAG0145_RS216515 or gmk).
- L-aspartate + GTP + IMP → N6-(1,2-Dicarboxyethyl)-AMP + GDP + 2 proton + hydrogenphosphate in the cytosol. Adenylosuccinate Synthase (EC 6.3.4.4), encoded by SAG0145_RS220255 or WP_000205039.1.
- Cytidine + ITP(3-) → CMP + proton + IDP(3-) in the cytosol. ITPcytidine 5-phosphotransferase (EC 2.7.4.14), encoded by SAG0145_RS220935 or cmk.
- ATP + IDP(3-) ⇌ ADP + ITP(3-) in the cytosol. Nucleoside-Diphosphate Kinase (ATP:IDP) (EC 2.7.4.6), encoded by SAG0145_RS214925 or WP_000438314.1.
- 2-deoxyadenosine + Water + proton → Deoxyinosine + Ammonium in the cytosol. Deoxyadenosine Deaminase (EC 3.5.4.4), encoded by WP_000189639.1 or SAG0145_RS217905.
- ATP + 2-deoxyadenosine → ADP + dAMP(2-) + proton in the cytosol. Deoxyadenosine Kinase (EC 2.7.1.145, 2.7.1.74, 2.7.1.76), encoded by (WP_000909523.1 or SAG0145_RS220215) and SAG0145_RS220215.
- dAMP(2-) + Water → 2-deoxyadenosine + hydrogenphosphate in the cytosol. 5-Nucleotidase (dAMP) (EC 3.1.3.5, 3.1.3.89), encoded by SAG0145_RS220665.
- ATP + GMP ⇌ ADP + GDP in the cytosol. Guanylate Kinase (GMP:ATP) (EC 2.7.4.8), encoded by (gmk or SAG0145_RS216515) or (gmk or SAG0145_RS216515).
- GMP + 2 proton + Nicotinamide adenine dinucleotide phosphate - reduced → IMP + Nicotinamide adenine dinucleotide phosphate + Ammonium in the cytosol. GMP Reductase (EC 1.7.1.7), encoded by SAG0145_RS218515.
- Water + IMP + Nicotinamide adenine dinucleotide → proton + Nicotinamide adenine dinucleotide - reduced + Xanthosine 5-phosphate in the cytosol. IMP Dehydrogenase (EC 1.1.1.205), encoded by SAG0145_RS213755 or WP_000073441.1.
- ATP + L-glutamine + Water + Xanthosine 5-phosphate → AMP + L-glutamate + GMP + 2 proton + Diphosphate in the cytosol. GMP Synthase (EC 6.3.5.2), no gene assigned.
- GMP + Water → Guanosine + hydrogenphosphate in the cytosol. 5-Nucleotidase (GMP) (EC 3.1.3.5), encoded by SAG0145_RS220665.
- Water + Xanthosine 5-phosphate → hydrogenphosphate + xanthosine in the cytosol. 5-Nucleotidase (XMP) (EC 3.1.3.5), encoded by SAG0145_RS220665.